Cardiolipin Biosynthesis CL(10:0/13:0/14:0/19:0) (SMP0176995, PW178687)

Organism: Homo sapiens
Category: Metabolic

Description:
Cardiolipin (CL) is an important component of the inner mitochondrial membrane where it constitutes about 20% of the total lipid composition. It is essential for the optimal function of numerous enzymes that are involved in mitochondrial energy metabolism (Wikipedia). Cardiolipin biosynthesis occurs mainly in the mitochondria, but there also exists an alternative synthesis route for CDP-diacylglycerol that takes place in the endoplasmic reticulum. This second route may supplement this pathway. All membrane-localized enzymes are coloured dark green in the image. First, dihydroxyacetone phosphate (or glycerone phosphate) from glycolysis is used by the cytosolic enzyme glycerol-3-phosphate dehydrogenase [NAD(+)] to synthesize sn-glycerol 3-phosphate. Second, the mitochondrial outer membrane enzyme glycerol-3-phosphate acyltransferase esterifies an acyl-group to the sn-1 position of sn-glycerol 3-phosphate to form 1-acyl-sn-glycerol 3-phosphate (lysophosphatidic acid or LPA). Third, the enzyme 1-acyl-sn-glycerol-3-phosphate acyltransferase converts LPA into phosphatidic acid (PA or 1,2-diacyl-sn-glycerol 3-phosphate) by esterifying an acyl-group to the sn-2 position of the glycerol backbone. PA is then transferred to the inner mitochondrial membrane to continue cardiolipin synthesis. Fourth, magnesium-dependent phosphatidate cytidylyltransferase catalyzes the conversion of PA into CDP-diacylglycerol. Fifth, CDP-diacylglycerol--glycerol-3-phosphate 3-phosphatidyltransferase synthesizes phosphatidylglycerophosphate (PGP). Sixth, phosphatidylglycerophosphatase and protein-tyrosine phosphatase dephosphorylates PGP to form phosphatidylglycerol (PG). Last, cardiolipin synthase catalyzes the synthesis of cardiolipin by transferring a phosphatidyl group from a second CDP-diacylglycerol to PG. It requires a divalent metal cation cofactor.

Reactions among these elements:
1. Dihydroxyacetone phosphate + NADH => Glycerol 3-phosphate + NAD; catalyst: Glycerol-3-phosphate dehydrogenase [NAD(+)], cytoplasmic (GPD1)
2. Decanoyl-CoA + Glycerol 3-phosphate => Coenzyme A + LysoPA(10:0/0:0); catalyst: Glycerol-3-phosphate acyltransferase (GPAM), glycerol-3-phosphate acyltransferase
3. LysoPA(10:0/0:0) + Tridecanoyl-CoA => Coenzyme A + PA(10:0/13:0); catalyst: 1-Acyl-sn-glycerol-3-phosphate acyltransferase epsilon

Proteins:
Glycerol-3-phosphate dehydrogenase [NAD(+)], cytoplasmic (GPD1, P21695); 1-Acyl-sn-glycerol-3-phosphate acyltransferase epsilon (AGPAT5, Q9NUQ2); Phosphatidate cytidylyltransferase 2 (CDS2, O95674); CDP-diacylglycerol--glycerol-3-phosphate 3-phosphatidyltransferase, mitochondrial (PGS1, Q32NB8); Phosphatidylglycerophosphatase and protein-tyrosine phosphatase 1 (PTPMT1, Q8WUK0); Cardiolipin synthase (CRLS1, Q9UJA2); Glycerol-3-phosphate acyltransferase

Genes in the diagram:
GPAM

Metabolites:
Coenzyme A; Cytidine monophosphate; Cytidine triphosphate; Decanoyl-CoA; Dihydroxyacetone phosphate; Glycerol 3-phosphate; Hydrogen Ion; LysoPA(10:0/0:0); NAD; NADH; PA(10:0/13:0); PG(16:0/16:0); Phosphate; Pyrophosphate; Tridecanoyl-CoA; Water

References:
PMID 16678169, PMID 21173190, PMID 22409430, PMID 18238778, PMID 16460752, PMID 24549054, PMID 7772607, PMID 14702039, PMID 17974005